A KEGG organism pathway
Organism: Bartonella sp. WD16.2 (Prokaryotes > Bacteria > Alphaproteobacteria > Bartonella)
Projected from a reference pathway through KEGG orthologs, so not all of it need apply to this organism.

## Genes
- BWD162_006190: exonuclease RecJ [K07462; EC 3.1.-.-]
- BWD162_006480: single-strand binding protein [K03111]
- BWD162_007890: single-strand DNA-binding protein [K03111]
- BWD162_008050: single-strand binding protein [K03111]
- BWD162_008880: single-strand DNA-binding protein [K03111]
- BWD162_011210: single-strand DNA-binding protein [K03111]
- BWD162_005460: single-strand binding protein [K03111]
- BWD162_000030: DNA replication and repair protein RecF [K03629]
- BWD162_003220: DNA replication and repair protein RecO [K03584]
- BWD162_000410: DNA replication and repair protein RecR [K06187]
- BWD162_008150: RecA protein [K03553]
- BWD162_014800: DNA polymerase I [K02335; EC 2.7.7.7]
- BWD162_013310: Holliday junction DNA helicase subunit RuvA [K03550]
- BWD162_013320: Holliday junction DNA helicase subunit RuvB [K03551; EC 5.6.2.4]
- BWD162_013300: Holliday junction endonuclease RuvC [K01159; EC 3.1.21.10]
- BWD162_007530: ATP-dependent DNA helicase RecG [K03655; EC 5.6.2.4]
- BWD162_007520: DNA polymerase III, alpha subunit [K02337; EC 2.7.7.7]
- BWD162_000020: DNA polymerase III, beta subunit [K02338; EC 2.7.7.7]
- BWD162_000450: DNA polymerase-3 subunit gamma/tau [K02343; EC 2.7.7.7]
- BWD162_014330: DNA polymerase III, delta subunit [K02340; EC 2.7.7.7]
- BWD162_006120: DNA polymerase III, delta prime subunit [K02341; EC 2.7.7.7]
- BWD162_014790: DNA polymerase III, epsilon subunit [K02342; EC 2.7.7.7]
- BWD162_003560: DNA polymerase III, chi subunit [K02339; EC 2.7.7.7]
- BWD162_013720: replication restart DNA helicase PriA [K04066; EC 5.6.2.4]

This pathway is Homologous recombination - Bartonella sp. WD16.2.
KEGG pathway barw03440
Class: Genetic Information Processing > Replication and repair
